Pathway: Citrate cycle (TCA cycle) - Prochlorococcus marinus MIT 9211
KEGG pathway pmj00020
Organism: Prochlorococcus marinus MIT 9211 (Prokaryotes > Bacteria > Cyanobacteriota > Prochlorococcus)
Genes are placed on KEGG's reference pathway by orthology. The organism may not use every step.
Class: Metabolism > Carbohydrate metabolism

The citrate cycle (TCA cycle, Krebs cycle) is an important aerobic pathway for the final steps of the oxidation of carbohydrates and fatty acids. The cycle starts with acetyl-CoA, the activated form of acetate, derived from glycolysis and pyruvate oxidation for carbohydrates and from beta oxidation of fatty acids. The two-carbon acetyl group in acetyl-CoA is transferred to the four-carbon compound of oxaloacetate to form the six-carbon compound of citrate. In a series of reactions two carbons in citrate are oxidized to CO2 and the reaction pathway supplies NADH for use in the oxidative phosphorylation and other metabolic processes. The pathway also supplies important precursor metabolites including 2-oxoglutarate. At the end of the cycle the remaining four-carbon part is transformed back to oxaloacetate. According to the genome sequence data, many organisms seem to lack genes for the full cycle, but contain genes for specific segments.

Citrate cycle, first carbon oxidation, oxaloacetate => 2-oxoglutarate (module M00010, complete in this genome)
1) Oxaloacetate + Acetyl-CoA <=> Citrate. Citrate + CoA <=> Acetyl-CoA + H2O + Oxaloacetate (R00351, EC 2.3.3.1, 2.3.3.5). Catalysed by citrate synthase: gltA (P9211_01781).
2) Citrate <=> Isocitrate. Citrate <=> cis-Aconitate + H2O (R01325, EC 4.2.1.3). Catalysed by aconitate hydratase 2 / 2-methylisocitrate dehydratase: acnB (P9211_18341). Then: Isocitrate <=> cis-Aconitate + H2O (R01900, EC 4.2.1.3). Catalysed by aconitate hydratase 2 / 2-methylisocitrate dehydratase: acnB. Alternatively: Citrate <=> Isocitrate (R01324, EC 4.2.1.3). Catalysed by aconitate hydratase 2 / 2-methylisocitrate dehydratase: acnB.
3) Isocitrate => 2-Oxoglutarate. Isocitrate + NADP+ <=> Oxalosuccinate + NADPH + H+ (R01899, EC 1.1.1.42). Catalysed by isocitrate dehydrogenase: icd (P9211_17171). Then: Oxalosuccinate <=> 2-Oxoglutarate + CO2 (R00268, EC 1.1.1.42). Catalysed by isocitrate dehydrogenase: icd. Alternatively: Isocitrate + NADP+ <=> 2-Oxoglutarate + CO2 + NADPH + H+ (R00267, EC 1.1.1.42). Catalysed by isocitrate dehydrogenase: icd.

Pyruvate oxidation, pyruvate => acetyl-CoA (module M00307, complete in this genome)
1) Pyruvate + Thiamin diphosphate => 2-(alpha-Hydroxyethyl)thiamine diphosphate. Pyruvate + Thiamin diphosphate <=> 2-(alpha-Hydroxyethyl)thiamine diphosphate + CO2 (R00014, EC 1.2.4.1). Catalysed by pyruvate dehydrogenase E1 component subunit alpha: acoA (P9211_13351); pyruvate dehydrogenase E1 component subunit beta: pdhB (P9211_07151).
2) 2-(alpha-Hydroxyethyl)thiamine diphosphate + Enzyme N6-(lipoyl)lysine <=> [Dihydrolipoyllysine-residue acetyltransferase] S-acetyldihydrolipoyllysine + Thiamin diphosphate (R03270, EC 1.2.4.1). Catalysed by pyruvate dehydrogenase E1 component subunit alpha: acoA; pyruvate dehydrogenase E1 component subunit beta: pdhB.
3) [Dihydrolipoyllysine-residue acetyltransferase] S-acetyldihydrolipoyllysine <=> Acetyl-CoA + Enzyme N6-(dihydrolipoyl)lysine. Acetyl-CoA + Enzyme N6-(dihydrolipoyl)lysine <=> CoA + [Dihydrolipoyllysine-residue acetyltransferase] S-acetyldihydrolipoyllysine (R02569, EC 2.3.1.12). Catalysed by pyruvate dehydrogenase E2 component (dihydrolipoyllysine-residue acetyltransferase): odhB (P9211_04031).
Alternative to steps 1-3: Pyruvate => Acetyl-CoA. Pyruvate + CoA + NAD+ <=> Acetyl-CoA + CO2 + NADH + H+ (R00209, EC 1.2.1.104). Catalysed by pyruvate dehydrogenase E1 component subunit alpha: acoA; pyruvate dehydrogenase E1 component subunit beta: pdhB; dihydrolipoyl dehydrogenase: lpd (P9211_13451); pyruvate dehydrogenase E2 component (dihydrolipoyllysine-residue acetyltransferase): odhB.
4) Enzyme N6-(dihydrolipoyl)lysine <=> Enzyme N6-(lipoyl)lysine. Enzyme N6-(dihydrolipoyl)lysine + NAD+ <=> Enzyme N6-(lipoyl)lysine + NADH + H+ (R07618, EC 1.8.1.4). Catalysed by dihydrolipoyl dehydrogenase: lpd.

Citrate cycle (TCA cycle, Krebs cycle) (module M00009, partly present)
1) Acetyl-CoA + Oxaloacetate <=> Citrate. Reaction R00351 (gltA), as in step 1 of module M00010.
2) Citrate <=> Isocitrate. Reaction R01325 (acnB), as in step 2 of module M00010. Then: Reaction R01900 (acnB), as in step 2 of module M00010. Alternatively: Reaction R01324 (acnB), as in step 2 of module M00010.
3) Isocitrate => 2-Oxoglutarate. Reaction R01899 (icd), as in step 3 of module M00010. Then: Reaction R00268 (icd), as in step 3 of module M00010. Alternatively: Reaction R00267 (icd), as in step 3 of module M00010.
4) 2-Oxoglutarate + Enzyme N6-(lipoyl)lysine => [Dihydrolipoyllysine-residue succinyltransferase] S-succinyldihydrolipoyllysine. Reaction R00621 then R03316 or R01700. No gene is listed for this step.
5) [Dihydrolipoyllysine-residue succinyltransferase] S-succinyldihydrolipoyllysine <=> Succinyl-CoA + Enzyme N6-(dihydrolipoyl)lysine. Reaction R02570. No gene is listed for this step.
6) Enzyme N6-(dihydrolipoyl)lysine <=> Enzyme N6-(lipoyl)lysine. Reaction R07618 (lpd), as in step 4 of module M00307.
7) Succinyl-CoA <=> Succinate. Reaction R00405 or R00432 or R00727 or R10343. No gene is listed for this step.
8) Succinate <=> Fumarate. Reaction R02164. No gene is listed for this step.
9) Fumarate <=> (S)-Malate. (S)-Malate <=> Fumarate + H2O (R01082, EC 4.2.1.2). Catalysed by fumarate hydratase, class II: fumC (P9211_15861).
10) (S)-Malate => Oxaloacetate. (S)-Malate + Quinone <=> Oxaloacetate + Hydroquinone (R00361, EC 1.1.5.4). Catalysed by malate dehydrogenase (quinone): mqo (P9211_04171).

Compounds on the reference map, across all species
Pyruvate; Acetyl-CoA; 2-Oxoglutarate; Oxaloacetate; Succinate; Thiamin diphosphate; Phosphoenolpyruvate; Succinyl-CoA; Fumarate; (S)-Malate; Citrate; Isocitrate; cis-Aconitate; 2-(alpha-Hydroxyethyl)thiamine diphosphate; Oxalosuccinate; 3-Carboxy-1-hydroxypropyl-ThPP; Enzyme N6-(lipoyl)lysine; Enzyme N6-(dihydrolipoyl)lysine; [Dihydrolipoyllysine-residue succinyltransferase] S-succinyldihydrolipoyllysine; [Dihydrolipoyllysine-residue acetyltransferase] S-acetyldihydrolipoyllysine

Modules complete in this genome
Citrate cycle, first carbon oxidation, oxaloacetate => 2-oxoglutarate (M00010)
Pyruvate oxidation, pyruvate => acetyl-CoA (M00307)

Related pathways
Glycolysis / Gluconeogenesis; Ascorbate and aldarate metabolism; Fatty acid biosynthesis; Fatty acid degradation; Oxidative phosphorylation; Arginine biosynthesis; Alanine, aspartate and glutamate metabolism; Valine, leucine and isoleucine degradation; Tyrosine metabolism; D-Amino acid metabolism; Glyoxylate and dicarboxylate metabolism
